One subsystem of GCA_036503815.1 (dienerlab/2026_strain_course), a genome-scale metabolic model of an organism or community that the file does not name: 3 reactions and 4 genes.

1. GTP 8,9-lyase (cyclic pyranopterin monophosphate-forming), EC 4.1.99.22
   H2O + GTP → PPi + H+ + 8-amino-2,12,12-trihydroxy-4,4a,5a,6,9,10,11,11a,12,12a-decahydro-[1,3,2]dioxaphosphinino[4',5':5,6]pyrano[3,2-g]pteridine 2-oxide  (cytosol)
   Genes: AP027764_1_3050

2. RXN-9787, EC 2.8.1.7
   L-Cysteine + a [ThiI sulfur-carrier protein]-L-cysteine → L-Alanine + a ThiI persulfide  (cytosol)
   Genes: AP027764_1_1280 or AP027764_1_2195 or AP027764_1_977

3. RXN-9788, EC 2.8.1.7
   2 Reducedferredoxin + a ThiI persulfide + Adenylated-ThiS-Proteins → AMP + 2 Oxidizedferredoxin + a [ThiI sulfur-carrier protein]-L-cysteine + C-terminal Gly-NH-CH(2)-C(O)SH residue  (cytosol)
   Genes: AP027764_1_1280 or AP027764_1_2195 or AP027764_1_977

Subsystem: molybdopterin biosynthesis